1776383.0 (lanl/friendlyNets): Porphyrin and chlorophyll metabolism
Organism: Clostridium sp. SN20
15 reactions and 2 genes.
The model file names no subsystems; reactions are grouped by the subsystem or pathway that their identifiers have in BiGG, VMH, KEGG or MetaCyc, so a group may be only a fragment of its pathway.

1. ATP:cob(I)yrinic acid-a,c-diamide Cobeta-adenosyltransferase, EC 2.5.1.17
   Cob(I)yrinate diamide + ATP + H+ -> Triphosphate + Adenosyl cobyrinate diamide  (cytosol)
   Genes: WP_268060204.1

2. L-Glutamate:tRNA(Glu) ligase (AMP-forming), EC 6.1.1.17, 6.1.1.24
   tRNA-Glu + ATP + L-Glutamate -> L-Glutamyl-tRNA-Glu + PPi + AMP + H+  (cytosol)
   Genes: WP_268062793.1 or WP_268062793.1

3. ATP:cobinamide Cobeta-adenosyltransferase, EC 2.5.1.17
   Cobinamide + ATP + H+ -> Adenosyl cobinamide + Triphosphate  (cytosol)
   Genes: WP_268060204.1

4. Adenosyl cobinamide kinase, EC 2.7.1.156
   ATP + Adenosyl cobinamide -> Adenosyl cobinamide phosphate + ADP + H+  (cytosol)

5. Adenosyl cobinamide phosphate guanyltransferase, EC 2.7.7.62
   GTP + Adenosyl cobinamide phosphate -> Adenosylcobinamide-GDP + PPi + H+  (cytosol)

6. Adenosylcobalamin 5'-phosphate synthase, EC 2.7.8.26
   alpha-Ribazole + Adenosylcobinamide-GDP -> H+ + GMP + Calomide  (cytosol)

7. ATP:cob(I)alamin Co-beta-adenosyltransferase, EC 2.5.1.17
   ATP + Cbl -> Calomide + Triphosphate  (cytosol)
   Genes: WP_268060204.1

8. 5-aminolevulinate hydro-lyase (adding 5-aminolevulinate and cyclizing; porphobilinogen-forming), EC 4.2.1.24
   2 5-Aminolevulinate -> 2 H2O + H+ + Porphobilinogen  (cytosol)

9. porphobilinogen:(4-[2-carboxyethyl]-3-[carboxymethyl]pyrrol-2-yl)methyltransferase (hydrolysing), EC 2.5.1.61, 4.3.1.8
   4 Porphobilinogen + H2O -> Hydroxymethylbilane + 4 NH3  (cytosol)

10. Hydroxymethylbilane hydro-lyase(cyclizing), EC 4.2.1.75
   Hydroxymethylbilane -> UroporphyrinogenIII + H2O  (cytosol)

11. S-Adenosyl-L-methionine:uroporphyrin-III C-methyltransferase, EC 2.1.1.107
   2 S-Adenosyl-L-methionine + UroporphyrinogenIII -> 2 S-Adenosyl-homocysteine + H+ + Precorrin 2  (cytosol)

12. S-Adenosyl-L-methionine:uroporphyrin-III C-methyltransferase, EC 1.3.1.76
   Precorrin 2 + NAD -> Sirohydrochlorin + NADH + 2 H+  (cytosol)

13. S-Adenosyl-L-methionine:uroporphyrin-III C-methyltransferase, EC 4.99.1.4
   Sirohydrochlorin + Fe2+ -> 2 H+ + Siroheme  (cytosol)

14. Nicotinate-nucleotide:dimethylbenzimidazole phospho-D-ribosyltransferase, EC 2.4.2.21
   Nicotinate ribonucleotide + Dimethylbenzimidazole -> H+ + Niacin + alpha-Ribazole 5'-phosphate  (cytosol)

15. alpha-ribazole 5-phosphate phosphatase, EC 3.1.3.73
   alpha-Ribazole 5'-phosphate + H2O -> alpha-Ribazole + Phosphate  (cytosol)

Genes: WP_268060204.1, WP_268062793.1